Lactobacillus plantarum strain NAB2 (Tjmoutinho/Lactobacillus): Reactions with no subsystem (part 1 of 2)
Organism: Lactiplantibacillus plantarum
287 reactions and 251 genes.

reaction | equation | compartment | EC | gene rule | PMID
rxn00390_c: N-Acyl-L-aspartate amidohydrolase | H2O + N-Acyl-L-aspartate ⇌ L-Aspartate + Carboxylic acid | cytosol | 3.5.1.15 | 1590_._200_._peg_._3321 | -
rxn12637_c: aminopeptidase | H2O + gly-asp-L ⇌ Glycine + L-Aspartate | cytosol | 3.4.13.18 | 1590_._200_._peg_._3557 or 1590_._200_._peg_._833 | -
rxn12846_c: Gly-Phe aminopeptidase | H2O + Gly-Phe ⇌ Glycine + L-Phenylalanine | cytosol | 3.4.11.2 | 1590_._200_._peg_._3557 or 1590_._200_._peg_._833 | -
rxn12641_c: aminopeptidase | H2O + L-alanylglycine ⇌ Glycine + L-Alanine | cytosol | 3.4.13.18 | 1590_._200_._peg_._3557 or 1590_._200_._peg_._833 | -
rxn12847_c: Gly-Try aminopeptidase | H2O + Gly-Tyr ⇌ Glycine + L-Tyrosine | cytosol | 3.4.11.2 | 1590_._200_._peg_._3557 or 1590_._200_._peg_._833 | -
rxn12646_c: aminopeptidase | H2O + Gly-Gln ⇌ Glycine + L-Glutamine | cytosol | 3.4.13.18 | 1590_._200_._peg_._3557 or 1590_._200_._peg_._833 | -
rxn12844_c: Gly-Cys aminopeptidase | H2O + Gly-Cys ⇌ Glycine + L-Cysteine | cytosol | 3.4.11.2 | 1590_._200_._peg_._3557 or 1590_._200_._peg_._833 | -
rxn12634_c: methionyl aminopeptidase | H2O + gly-glu-L ⇌ L-Glutamate + Glycine | cytosol | - | 1590_._200_._peg_._3557 or 1590_._200_._peg_._833 | -
rxn01210_c: 10-Formyltetrahydrofolate:L-glutamate ligase (ADP-forming) | ATP + L-Glutamate + 10-Formyltetrahydrofolate → ADP + Phosphate + H+ + 10-Formyl-THF-L-glutamate | cytosol | 6.3.2.12, 6.3.2.17 | (1590_._200_._peg_._2962 or 1590_._200_._peg_._90) and (1590_._200_._peg_._2962 or 1590_._200_._peg_._90) | -
rxn12640_c: methionyl aminopeptidase | H2O + ala-L-glu-L ⇌ L-Glutamate + L-Alanine | cytosol | - | 1590_._200_._peg_._3557 or 1590_._200_._peg_._833 | -
rxn02339_c: 4-Hydroxy-L-glutamate:2-oxoglutarate aminotransferase | 2-Oxoglutarate + 4-Hydroxy-L-glutamate ⇌ L-Glutamate + 4-Hydroxy-2-oxoglutarate | cytosol | 2.6.1.23 | 1590_._200_._peg_._1497 or 1590_._200_._peg_._1896 or 1590_._200_._peg_._3197 or 1590_._200_._peg_._3199 or 1590_._200_._peg_._3377 or 1590_._200_._peg_._3378 or 1590_._200_._peg_._691 | -
rxn00181_c: ATP:L-glutamate 1-phosphotransferase | ATP + L-Glutamate + H+ ⇌ ADP + L-Glutamyl 1-phosphate | cytosol | 2.7.2.13 | 1590_._200_._peg_._1972 | -
bio1: GramPositiveBiomass auto biomass | 41.2914 ATP + 0.00793966 NAD + 0.00793966 NADP + 0.00793966 CoA + 0.00793966 FAD + 0.00793966 Pyridoxal phosphate + 0.00793966 S-Adenosyl-L-methionine + 0.261005 L-Glutamate + 0.00793966 Heme + 0.00793966 Mn2+ + 0.409331 Glycine + 0.00793966 Zn2+ + 0.267561 L-Alanine + 0.0424026 GTP + 0.323695 L-Lysine + 0.148326 L-Aspartate + 0.00793966 GSH + 0.00793966 Sulfate + 0.193398 L-Arginine + 0.0261242 CTP + 0.261005 L-Glutamine + 0.216753 L-Serine + 0.00793966 TPP + 0.00793966 Cu2+ + 0.113498 L-Methionine + 0.0282247 UTP + 0.00793966 Ca2+ + 0.0544956 L-Tryptophan + 0.176189 L-Phenylalanine + 41.257 H+ + 0.11104 L-Tyrosine + 0.056954 L-Cysteine + 0.00793966 Tetrahydrofolate + 0.00793966 Cl- + 0.34746 L-Leucine + 0.0150151 dATP + 0.00793966 Putrescine + 0.0819482 L-Histidine + 0.161028 L-Proline + 0.148326 L-Asparagine + 0.00793966 Co2+ + 0.307716 L-Valine + 0.186842 L-Threonine + 0.00793966 Calomide + 0.00793966 10-Formyltetrahydrofolate + 0.00793966 K+ + 0.00793966 Riboflavin + 0.0118599 dGTP + 0.00793966 Mg + 0.00793966 Spermidine + 0.270429 L-Isoleucine + 0.00793966 5-Methyltetrahydrofolate + 0.0118599 dCTP + 0.0150151 TTP + 0.00793966 Siroheme + 0.00180606 Bactoprenyl diphosphate + 0.00793966 Fe2+ + 0.00793966 fe3 + 0.00180606 tcam + 0.00793966 ACP + 0.00793966 2-Demethylmenaquinone 8 + 0.00793966 Menaquinone 8 + 0.00858713 phosphatidylethanolamine dioctadecanoyl + 0.00858713 Phosphatidylglycerol dioctadecanoyl + 0.00793966 Ubiquinone-8 + 0.00180606 Peptidoglycan polymer (n subunits) + 0.00180606 glycerol teichoic acid (n=45), linked, unsubstituted + 0.00180606 glycerol teichoic acid (n=45), linked, D-ala substituted + 0.00180606 glycerol teichoic acid (n=45), linked, glucose substituted + 0.00858713 Diisoheptadecanoylphosphatidylethanolamine + 0.00858713 Dianteisoheptadecanoylphosphatidylethanolamine + 0.00858713 Diisoheptadecanoylphosphatidylglycerol + 0.00858713 Dianteisoheptadecanoylphosphatidylglycerol + 0.00180606 Stearoyllipoteichoic acid (n=24), linked, unsubstituted + 0.00180606 Isoheptadecanoyllipoteichoic acid (n=24), linked, unsubstituted + 0.00180606 Anteisoheptadecanoyllipoteichoic acid (n=24), linked, unsubstituted + 0.00180606 Stearoyllipoteichoic acid (n=24), linked, glucose substituted + 0.00180606 Isoheptadecanoyllipoteichoic acid (n=24), linked, glucose substituted + 0.00180606 Anteisoheptadecanoyllipoteichoic acid (n=24), linked, glucose substituted + 0.00180606 Stearoyllipoteichoic acid (n=24), linked, N-acetyl-D-glucosamine + 0.00180606 Isoheptadecanoyllipoteichoic acid (n=24), linked, N-acetyl-D-glucosamine + 0.00180606 Anteisoheptadecanoyllipoteichoic acid (n=24), linked, N-acetyl-D-glucosamine + 0.00180606 Stearoyllipoteichoic acid (n=24), linked, D-alanine substituted + 0.00180606 Isoheptadecanoyllipoteichoic acid (n=24), linked, D-alanine substituted + 0.00180606 Anteisoheptadecanoyllipoteichoic acid (n=24), linked, D-alanine substituted + 0.00858713 Stearoylcardiolipin (B. subtilis) + 0.00858713 Isoheptadecanoylcardiolipin (B. subtilis) + 0.00858713 Anteisoheptadecanoylcardiolipin (B. subtilis) + Protein biosynthesis + DNA replication + RNA transcription → 45.354 H2O + 41.257 ADP + 41.2491 Phosphate + 0.184896 PPi + 0.00793966 Dimethylbenzimidazole + 0.00793966 Cobinamide + Biomass + 0.00793966 apo-ACP + 0.00722423 Peptidoglycan polymer (n-1 subunits) | cytosol | - | - | -
rxn10195_c: Teichoic acid (glucose substituted) export | Prenol-45n teichoic acid-glucose substituted + Peptidoglycan polymer (n-1 subunits) ⇌ H+ + Undecaprenylphosphate + glycerol teichoic acid (n=45), linked, glucose substituted | cytosol | 3.6.3.40 | 1590_._200_._peg_._1167 and 1590_._200_._peg_._1168 | -
rxn10194_c: Teichoic acid (unsubstituted) export | Prenol-45n teichoic acid + Peptidoglycan polymer (n-1 subunits) ⇌ H+ + Undecaprenylphosphate + glycerol teichoic acid (n=45), linked, unsubstituted | cytosol | 3.6.3.40 | 1590_._200_._peg_._1167 and 1590_._200_._peg_._1168 | -
rxn10196_c: Teichoic acid (D-alanine substituted) export | Prenol-45n teichoic acid-alanine substituted + Peptidoglycan polymer (n-1 subunits) ⇌ H+ + Undecaprenylphosphate + glycerol teichoic acid (n=45), linked, D-ala substituted | cytosol | 3.6.3.40 | 1590_._200_._peg_._1167 and 1590_._200_._peg_._1168 | -
rxn10199_c: Peptidoglycan subunit synthesis | Undecaprenyl-diphospho-N-acetylmuramoyl--N-acetylglucosamine-L-ala-D-glu-meso-2-6-diaminopimeloyl-D-ala-D-ala + Peptidoglycan polymer (n-1 subunits) ⇌ Bactoprenyl diphosphate + Peptidoglycan polymer (n subunits) | cytosol | - | 1590_._200_._peg_._3202 or 1590_._200_._peg_._680 | -
rxn12644_c: methionyl aminopeptidase | H2O + ala-L-Thr-L ⇌ L-Alanine + L-Threonine | cytosol | - | 1590_._200_._peg_._3557 or 1590_._200_._peg_._833 | -
rxn12639_c: aminopeptidase | H2O + Ala-Gln ⇌ L-Alanine + L-Glutamine | cytosol | 3.4.13.18 | 1590_._200_._peg_._3557 or 1590_._200_._peg_._833 | -
rxn12633_c: aminopeptidase | H2O + ala-L-asp-L ⇌ L-Alanine + L-Aspartate | cytosol | 3.4.13.18 | 1590_._200_._peg_._3557 or 1590_._200_._peg_._833 | -
rxn12642_c: aminopeptidase | H2O + Ala-His ⇌ L-Alanine + L-Histidine | cytosol | 3.4.13.18 | 1590_._200_._peg_._3557 or 1590_._200_._peg_._833 | -
rxn12636_c: methionyl aminopeptidase | H2O + H+ + met-L-ala-L ⇌ L-Alanine + L-Methionine | cytosol | - | 1590_._200_._peg_._3557 or 1590_._200_._peg_._833 | -
rxn12635_c: aminopeptidase | H2O + Gly-Met ⇌ Glycine + L-Methionine | cytosol | 3.4.13.18 | 1590_._200_._peg_._3557 or 1590_._200_._peg_._833 | -
rxn12845_c: Gly-Leu aminopeptidase | H2O + Gly-Leu ⇌ Glycine + L-Leucine | cytosol | 3.4.11.2 | 1590_._200_._peg_._3557 or 1590_._200_._peg_._833 | -
rxn03094_c: Glycodeoxycholate amidohydrolase | H2O + Glycodeoxycholate ⇌ Glycine + Deoxycholate | cytosol | 3.5.1.24 | 1590_._200_._peg_._1292 or 1590_._200_._peg_._479 | -
rxn12645_c: methionyl aminopeptidase | H2O + gly-asn-L ⇌ Glycine + L-Asparagine | cytosol | - | 1590_._200_._peg_._3557 or 1590_._200_._peg_._833 | -
rxn03095_c: Taurodeoxycholate amidohydrolase | H2O + Taurodeoxycholate ⇌ Taurine + Deoxycholate | cytosol | 3.5.1.24 | 1590_._200_._peg_._1292 or 1590_._200_._peg_._479 | -
rxn00859_c: L-Histidinol:NAD+ oxidoreductase | H2O + 2 NAD + L-Histidinol ⇌ 2 NADH + 3 H+ + L-Histidine | cytosol | 1.1.1.23 | 1590_._200_._peg_._3276 | -
rxn09310_c: thiazole phosphate synthesis | ATP + L-Tyrosine + L-Cysteine + 1-deoxy-D-xylulose5-phosphate → H2O + CO2 + PPi + AMP + L-Alanine + 2 H+ + 4-Methyl-5--2-phosphoethyl-thiazole + 4-Hydroxy-benzylalcohol | cytosol | - | 1590_._200_._peg_._3636 | -
rxn01816_c: O-Succinyl-L-homoserine succinate-lyase (adding cysteine) | Succinate + H+ + Cystathionine ⇌ L-Cysteine + O-Succinyl-L-homoserine | cytosol | 2.5.1.48 | 1590_._200_._peg_._3337 | -
rxn06062_c: O-Acylcarnitine acylhydrolase | H2O + O-Acylcarnitine ⇌ Carboxylic acid + H+ + Carnitine | cytosol | 3.1.1.28 | 1590_._200_._peg_._3598 | -
rxn07056_c: rxn07056 | H2O + Amide ⇌ NH3 + Carboxylic acid | cytosol | 3.5.1.1, 3.5.1.12, 3.5.1.19 | 1590_._200_._peg_._2266 or 1590_._200_._peg_._2399 or 1590_._200_._peg_._2630 or 1590_._200_._peg_._3285 | -
rxn10298_c: palmitoyl-lipoteichoic acid synthesis (n=24), linked, glucose substituted | 24 UDP-glucose + Palmitoyllipoteichoic acid (n=24), linked, unsubstituted ⇌ 24 UDP + Palmitoyllipoteichoic acid (n=24), linked, glucose substituted | cytosol | 2.4.1.52 | 1590_._200_._peg_._3121 or 1590_._200_._peg_._3122 or 1590_._200_._peg_._3123 or 1590_._200_._peg_._617 | -
rxn05457_c: [Acyl-carrier-protein] acetyltransferase | CoA + Myristoyl-ACP ⇌ Myristoyl-CoA + ACP | cytosol | - | 1590_._200_._peg_._758 | -
rxn05459_c: stearyl-ACP:[acyl-carrier-protein] transferase | CoA + H+ + Octodecanoyl-ACP ⇌ strcoa + ACP | cytosol | 2.3.1.3 | 1590_._200_._peg_._758 | -
rxn05453_c: 13-methyl-tetra-decanoyl-ACP:[acyl-carrier-protein] transferase | CoA + 2 H+ + 13-methyl-tetra-decanoyl-ACP ⇌ fa3coa + ACP | cytosol | 2.3.1.0 | 1590_._200_._peg_._758 | -
rxn05358_c: 2-methylbutanoyl-CoA:[acyl-carrier-protein] transferase | 2-Methylbutyryl-CoA + ACP ⇌ CoA + H+ + 2-methylbutyryl-ACP | cytosol | 2.3.1.0 | 1590_._200_._peg_._758 | -
rxn05359_c: 4-methyl-3-oxo-hexanoyl-ACP:malonyl-[acyl-carrier-protein] C-acyltransferase (decarboxylating) | Malonyl-acyl-carrierprotein- + 2-methylbutyryl-ACP → CO2 + ACP + 4-methyl-3-oxo-hexanoyl-ACP | cytosol | 2.3.1.0 | (1590_._200_._peg_._2806 or 1590_._200_._peg_._760) and 1590_._200_._peg_._756 | -
rxn05408_c: 2-methylpropionyl-CoA:[acyl-carrier-protein] transferase | Isobutyryl-CoA + ACP ⇌ CoA + H+ + isobutyryl-ACP | cytosol | 2.3.1.0 | 1590_._200_._peg_._758 | -
rxn05409_c: 2-methylpropionyl-ACP:malonyl-[acyl-carrier-protein] C-acyltransferase (decarboxylating) | Malonyl-acyl-carrierprotein- + isobutyryl-ACP → CO2 + ACP + 4-methyl-3-oxo-pentanoyl-ACP | cytosol | 2.3.1.0 | (1590_._200_._peg_._2806 or 1590_._200_._peg_._760) and 1590_._200_._peg_._756 | -
rxn05452_c: 14-methyl-hexa-decanoyl-ACP:[acyl-carrier-protein] transferase | CoA + 2 H+ + 14-methyl-hexa-decanoyl-ACP ⇌ fa12coa + ACP | cytosol | 2.3.1.0 | 1590_._200_._peg_._758 | -
rxn10215_c: anteisoheptadecanoyl-1-acylglycerol-3-phosphate O-acyltransferase | fa12coa + 1-anteisoheptadecanoyl-sn-glycerol 3-phosphate → CoA + H+ + 1,2-dianteisoheptadecanoyl-sn-glycerol 3-phosphate | cytosol | 2.3.1.51 | - | -
rxn10221_c: anteisoheptadecanoyl-phosphatidate cytidylyltransferase | CTP + 1,2-dianteisoheptadecanoyl-sn-glycerol 3-phosphate ⇌ PPi + H+ + CDP-1,2-dianteisoheptadecanoylglycerol | cytosol | 2.7.7.41 | 1590_._200_._peg_._1336 | -
rxn10260_c: anteisoheptadecanoyl-CDPdiacylglycerol:sn-glycerol-3-phosphate 3-phosphatidyltransferase | Glycerol-3-phosphate + CDP-1,2-dianteisoheptadecanoylglycerol ⇌ CMP + Dianteisoheptadecanoylphosphatidylglycerophosphate | cytosol | 2.7.8.5 | 1590_._200_._peg_._106 | -
rxn10266_c: anteisoheptadecanoyl-Phosphatidylglycerophosphate phosphohydrolase | H2O + Dianteisoheptadecanoylphosphatidylglycerophosphate → Phosphate + H+ + Dianteisoheptadecanoylphosphatidylglycerol | cytosol | 3.1.3.27 | - | -
rxn10338_c: anteisoheptadecanoyl-cardiolipin synthase | 2 Dianteisoheptadecanoylphosphatidylglycerol → Glycerol + Anteisoheptadecanoylcardiolipin (B. subtilis) | cytosol | - | - | -
rxn08669_c: Glycerophosphodiester phosphodiesterase (Glycerophosphoglycerol) | H2O + Glycerophosphoglycerol ⇌ H+ + Glycerol-3-phosphate + Glycerol | cytosol | 3.1.4.46 | 1590_._200_._peg_._3139 or 1590_._200_._peg_._3293 or 1590_._200_._peg_._849 | -
rxn10262_c: isopentadecanoyl-CDPdiacylglycerol:sn-glycerol-3-phosphate 3-phosphatidyltransferase | Glycerol-3-phosphate + CDP-1,2-diisopentadecanoylglycerol ⇌ CMP + Diisopentadecanoylphosphatidylglycerophosphate | cytosol | 2.7.8.5 | 1590_._200_._peg_._106 | -
rxn10263_c: anteisopentadecanoyl-CDPdiacylglycerol:sn-glycerol-3-phosphate 3-phosphatidyltransferase | Glycerol-3-phosphate + CDP-1,2-dianteisopentadecanoylglycerol ⇌ CMP + Dianteisopentadecanoylphosphatidylglycerophosphate | cytosol | 2.7.8.5 | 1590_._200_._peg_._106 | -
rxn09111_c: Phosphatidylglycerol synthase (n-C16:0) | Glycerol-3-phosphate + CDP-1,2-dihexadecanoylglycerol ⇌ CMP + Phosphatidylglycerophosphate dihexadecanoyl | cytosol | 2.7.8.5 | 1590_._200_._peg_._106 | -
rxn09114_c: Phosphatidylglycerol synthase (n-C18:1) | Glycerol-3-phosphate + CDP-1,2-dioctadec-11-enoylglycerol ⇌ CMP + Phosphatidylglycerophosphate dioctadec-11-enoyl | cytosol | 2.7.8.5 | 1590_._200_._peg_._106 | -
rxn10264_c: isohexadecanoyl-CDPdiacylglycerol:sn-glycerol-3-phosphate 3-phosphatidyltransferase | Glycerol-3-phosphate + CDP-1,2-diisohexadecanoylglycerol ⇌ CMP + Diisohexadecanoylphosphatidylglycerophosphate | cytosol | 2.7.8.5 | 1590_._200_._peg_._106 | -
rxn09113_c: Phosphatidylglycerol synthase (n-C18:0) | Glycerol-3-phosphate + CDP-1,2-dioctadecanoylglycerol ⇌ CMP + Phosphatidylglycerophosphate dioctadecanoyl | cytosol | 2.7.8.5 | 1590_._200_._peg_._106 | -
rxn09110_c: Phosphatidylglycerol synthase (n-C14:1) | Glycerol-3-phosphate + CDP-1,2-ditetradec-7-enoylglycerol ⇌ CMP + Phosphatidylglycerophosphate ditetradec-7-enoyl | cytosol | 2.7.8.5 | 1590_._200_._peg_._106 | -
rxn09109_c: Phosphatidylglycerol synthase (n-C14:0) | Glycerol-3-phosphate + CDP-1,2-ditetradecanoylglycerol ⇌ CMP + Phosphatidylglycerophosphate ditetradecanoyl | cytosol | 2.7.8.5 | 1590_._200_._peg_._106 | -
rxn10259_c: isoheptadecanoyl-CDPdiacylglycerol:sn-glycerol-3-phosphate 3-phosphatidyltransferase | Glycerol-3-phosphate + CDP-1,2-diisoheptadecanoylglycerol ⇌ CMP + Diisoheptadecanoylphosphatidylglycerophosphate | cytosol | 2.7.8.5 | 1590_._200_._peg_._106 | -
rxn10265_c: isoheptadecanoyl-Phosphatidylglycerophosphate phosphohydrolase | H2O + Diisoheptadecanoylphosphatidylglycerophosphate → Phosphate + H+ + Diisoheptadecanoylphosphatidylglycerol | cytosol | 3.1.3.27 | - | -
rxn10337_c: isoheptadecanoyl-cardiolipin synthase | 2 Diisoheptadecanoylphosphatidylglycerol → Glycerol + Isoheptadecanoylcardiolipin (B. subtilis) | cytosol | - | - | -
rxn10261_c: isotetradecanoyl-CDPdiacylglycerol:sn-glycerol-3-phosphate 3-phosphatidyltransferase | Glycerol-3-phosphate + CDP-1,2-diisotetradecanoylglycerol ⇌ CMP + Diisotetradecanoylphosphatidylglycerophosphate | cytosol | 2.7.8.5 | 1590_._200_._peg_._106 | -
rxn09108_c: Phosphatidylglycerol synthase (n-C12:0) | Glycerol-3-phosphate + CDP-1,2-didodecanoylglycerol ⇌ CMP + Phosphatidylglycerophosphate didodecanoyl | cytosol | 2.7.8.5 | 1590_._200_._peg_._106 | -
rxn09112_c: Phosphatidylglycerol synthase (n-C16:1) | Glycerol-3-phosphate + CDP-1,2-dihexadec-9-enoylglycerol ⇌ CMP + Phosphatidylglycerophosphate dihexadec-9-enoyl | cytosol | 2.7.8.5 | 1590_._200_._peg_._106 | -
rxn10205_c: isoheptadecanoyl-glycerol-3-phosphate O-acyltransferase | Glycerol-3-phosphate + fa11coa → CoA + 1-isoheptadecanoyl-sn-glycerol 3-phosphate | cytosol | 2.3.1.15 | - | -
rxn10214_c: isoheptadecanoyl-1-acylglycerol-3-phosphate O-acyltransferase | fa11coa + 1-isoheptadecanoyl-sn-glycerol 3-phosphate → CoA + H+ + 1,2-diisoheptadecanoyl-sn-glycerol 3-phosphate | cytosol | 2.3.1.51 | - | -
rxn10220_c: isoheptadecanoyl-phosphatidate cytidylyltransferase | CTP + 1,2-diisoheptadecanoyl-sn-glycerol 3-phosphate ⇌ PPi + H+ + CDP-1,2-diisoheptadecanoylglycerol | cytosol | 2.7.7.41 | 1590_._200_._peg_._1336 | -
rxn10226_c: isoheptadecanoyl-CDPdiacylglycerol-serine O-phosphatidyltransferase | L-Serine + CDP-1,2-diisoheptadecanoylglycerol → CMP + 2 H+ + Diisoheptadecanoylphosphatidylserine | cytosol | 2.7.8.8 | - | -
rxn10232_c: isoheptadecanoyl-phosphatidylserine decarboxylase | 2 H+ + Diisoheptadecanoylphosphatidylserine → CO2 + Diisoheptadecanoylphosphatidylethanolamine | cytosol | 4.1.1.65 | - | -
rxn10238_c: isoheptadecanoyl-phosphatidic acid phosphatase | H2O + 1,2-diisoheptadecanoyl-sn-glycerol 3-phosphate → Phosphate + H+ + 1,2-Diisoheptadecanoyl-sn-glycerol | cytosol | 3.1.3.4 | - | -
rxn10283_c: isoheptadecanoyl-UDP-glucosyltransferase (monoglucosyl) | UDP-glucose + 1,2-Diisoheptadecanoyl-sn-glycerol → UDP + Monoglucosyl-1,2 diisoheptadecanoylglycerol | cytosol | - | - | -
rxn10274_c: isoheptadecanoyl-UDP-glucosyltransferase (diglucosyl) | UDP-glucose + Monoglucosyl-1,2 diisoheptadecanoylglycerol → UDP + Diglucosyl-1,2 diisoheptadecanoylglycerol | cytosol | - | - | -
rxn10292_c: isoheptadecanoyl-lipoteichoic acid synthesis (n=24), linked, unsubstituted | 24 CDPglycerol + Diglucosyl-1,2 diisoheptadecanoylglycerol → 24 CMP + 24 H+ + Isoheptadecanoyllipoteichoic acid (n=24), linked, unsubstituted | cytosol | 2.7.8.12 | - | -
rxn10301_c: isoheptadecanoyl-lipoteichoic acid synthesis (n=24), linked, glucose substituted | 24 UDP-glucose + Isoheptadecanoyllipoteichoic acid (n=24), linked, unsubstituted ⇌ 24 UDP + Isoheptadecanoyllipoteichoic acid (n=24), linked, glucose substituted | cytosol | 2.4.1.52 | 1590_._200_._peg_._3121 or 1590_._200_._peg_._3122 or 1590_._200_._peg_._3123 or 1590_._200_._peg_._617 | -
rxn10319_c: isoheptadecanoyl-lipoteichoic acid synthesis (n=24), unlinked, D-alanine substituted | 24 ATP + 24 D-Alanine + Isoheptadecanoyllipoteichoic acid (n=24), linked, unsubstituted → 24 PPi + 24 AMP + 48 H+ + Isoheptadecanoyllipoteichoic acid (n=24), linked, D-alanine substituted | cytosol | - | 1590_._200_._peg_._1306 | -
rxn10310_c: isoheptadecanoyl-lipoteichoic acid synthesis (n=24), linked, N-acetylglucosamine substituted | 24 UDP-N-acetylglucosamine + Isoheptadecanoyllipoteichoic acid (n=24), linked, unsubstituted → 24 UDP + Isoheptadecanoyllipoteichoic acid (n=24), linked, N-acetyl-D-glucosamine | cytosol | 2.7.8.- | - | -
rxn10206_c: anteisoheptadecanoyl-glycerol-3-phosphate O-acyltransferase | Glycerol-3-phosphate + fa12coa → CoA + 1-anteisoheptadecanoyl-sn-glycerol 3-phosphate | cytosol | 2.3.1.15 | - | -
rxn08822_c: Lysophospholipase L2 (2-acylglycerophosphotidate, n-C18:0) | 2 H+ + Glycerol-3-phosphate + ocdca → H2O + 2-octadecanoyl-sn-glycerol 3-phosphate | cytosol | 3.1.1.5 | - | -
rxn09128_c: Phospholipase A1 (phosphatidate, n-C18:0) (periplasm) | H+ + ocdca + 2-octadecanoyl-sn-glycerol 3-phosphate → H2O + 1,2-dioctadecanoyl-sn-glycerol 3-phosphate | cytosol | 3.1.1.32 | - | -
rxn08311_c: CDP-diacylglycerol synthetase (n-C18:0) | CTP + 1,2-dioctadecanoyl-sn-glycerol 3-phosphate ⇌ PPi + H+ + CDP-1,2-dioctadecanoylglycerol | cytosol | 2.7.7.41 | 1590_._200_._peg_._1336 | -
rxn08299_c: diacylglycerol kinase (n-C18:0) | ADP + 1,2-dioctadecanoyl-sn-glycerol 3-phosphate → ATP + 1,2-Diacyl-sn-glycerol dioctadecanoyl | cytosol | 2.7.1.107 | - | -
rxn10282_c: stearoyl-UDP-glucosyltransferase (monoglucosyl) | UDP-glucose + 1,2-Diacyl-sn-glycerol dioctadecanoyl → UDP + Monoglucosyl-1,2 distearoylglycerol | cytosol | - | - | -
rxn10273_c: stearoyl-UDP-glucosyltransferase (diglucosyl) | UDP-glucose + Monoglucosyl-1,2 distearoylglycerol → UDP + Diglucosyl-1,2 distearoylglycerol | cytosol | - | - | -
rxn10291_c: stearoyl-lipoteichoic acid synthesis (n=24), linked, unsubstituted | 24 CDPglycerol + Diglucosyl-1,2 distearoylglycerol → 24 CMP + 24 H+ + Stearoyllipoteichoic acid (n=24), linked, unsubstituted | cytosol | 2.7.8.12 | - | -
rxn10300_c: stearoyl-lipoteichoic acid synthesis (n=24), linked, glucose substituted | 24 UDP-glucose + Stearoyllipoteichoic acid (n=24), linked, unsubstituted ⇌ 24 UDP + Stearoyllipoteichoic acid (n=24), linked, glucose substituted | cytosol | 2.4.1.52 | 1590_._200_._peg_._3121 or 1590_._200_._peg_._3122 or 1590_._200_._peg_._3123 or 1590_._200_._peg_._617 | -
rxn10318_c: stearoyl-lipoteichoic acid synthesis (n=24), unlinked, D-alanine substituted | 24 ATP + 24 D-Alanine + Stearoyllipoteichoic acid (n=24), linked, unsubstituted → 24 PPi + 24 AMP + 48 H+ + Stearoyllipoteichoic acid (n=24), linked, D-alanine substituted | cytosol | - | 1590_._200_._peg_._1306 | -
rxn10309_c: stearoyl-lipoteichoic acid synthesis (n=24), linked, N-acetylglucosamine substituted | 24 UDP-N-acetylglucosamine + Stearoyllipoteichoic acid (n=24), linked, unsubstituted → 24 UDP + Stearoyllipoteichoic acid (n=24), linked, N-acetyl-D-glucosamine | cytosol | 2.7.8.- | - | -
rxn10227_c: anteisoheptadecanoyl-CDPdiacylglycerol-serine O-phosphatidyltransferase | L-Serine + CDP-1,2-dianteisoheptadecanoylglycerol → CMP + 2 H+ + Dianteisoheptadecanoylphosphatidylserine | cytosol | 2.7.8.8 | - | -
rxn10233_c: anteisoheptadecanoyl-phosphatidylserine decarboxylase | 2 H+ + Dianteisoheptadecanoylphosphatidylserine → CO2 + Dianteisoheptadecanoylphosphatidylethanolamine | cytosol | 4.1.1.65 | - | -
rxn10254_c: anteisoheptadecanoyl-Diacylglycerol kinase | ADP + 1,2-dianteisoheptadecanoyl-sn-glycerol 3-phosphate → ATP + 1,2-Dianteisoheptadecanoyl-sn-glycerol | cytosol | 2.7.1.107 | - | -
rxn10284_c: anteisoheptadecanoyl-UDP-glucosyltransferase (monoglucosyl) | UDP-glucose + 1,2-Dianteisoheptadecanoyl-sn-glycerol → UDP + Monoglucosyl-1,2 dianteisoheptadecanoylglycerol | cytosol | - | - | -
rxn10275_c: anteisoheptadecanoyl-UDP-glucosyltransferase (diglucosyl) | UDP-glucose + Monoglucosyl-1,2 dianteisoheptadecanoylglycerol → UDP + Diglucosyl-1,2 dianteisoheptadecanoylglycerol | cytosol | - | - | -
rxn10293_c: anteisoheptadecanoyl-lipoteichoic acid synthesis (n=24), linked, unsubstituted | 24 CDPglycerol + Diglucosyl-1,2 dianteisoheptadecanoylglycerol → 24 CMP + 24 H+ + Anteisoheptadecanoyllipoteichoic acid (n=24), linked, unsubstituted | cytosol | 2.7.8.12 | - | -
rxn10302_c: anteisoheptadecanoyl-lipoteichoic acid synthesis (n=24), linked, glucose substituted | 24 UDP-glucose + Anteisoheptadecanoyllipoteichoic acid (n=24), linked, unsubstituted ⇌ 24 UDP + Anteisoheptadecanoyllipoteichoic acid (n=24), linked, glucose substituted | cytosol | 2.4.1.52 | 1590_._200_._peg_._3121 or 1590_._200_._peg_._3122 or 1590_._200_._peg_._3123 or 1590_._200_._peg_._617 | -
rxn10320_c: anteisoheptadecanoyl-lipoteichoic acid synthesis (n=24), unlinked, D-alanine substituted | 24 ATP + 24 D-Alanine + Anteisoheptadecanoyllipoteichoic acid (n=24), linked, unsubstituted → 24 PPi + 24 AMP + 48 H+ + Anteisoheptadecanoyllipoteichoic acid (n=24), linked, D-alanine substituted | cytosol | - | 1590_._200_._peg_._1306 | -
rxn10311_c: anteisoheptadecanoyl-lipoteichoic acid synthesis (n=24), linked, N-acetylglucosamine substituted | 24 UDP-N-acetylglucosamine + Anteisoheptadecanoyllipoteichoic acid (n=24), linked, unsubstituted → 24 UDP + Anteisoheptadecanoyllipoteichoic acid (n=24), linked, N-acetyl-D-glucosamine | cytosol | 2.7.8.- | - | -
rxn05451_c: 12-methyl-tetra-decanoyl-ACP:[acyl-carrier-protein] transferase | CoA + 2 H+ + 12-methyl-tetra-decanoyl-ACP ⇌ fa4coa + ACP | cytosol | 2.3.1.0 | 1590_._200_._peg_._758 | -
rxn05455_c: 12-methyl-tridecanoyl-ACP:[acyl-carrier-protein] transferase | CoA + 2 H+ + 12-methyl-tridecanoyl-ACP ⇌ fa1coa + ACP | cytosol | 2.3.1.0 | 1590_._200_._peg_._758 | -
rxn05454_c: 15-methyl-hexa-decanoyl-ACP:[acyl-carrier-protein] transferase | CoA + 2 H+ + 15-methyl-hexa-decanoyl-ACP ⇌ fa11coa + ACP | cytosol | 2.3.1.0 | 1590_._200_._peg_._758 | -
rxn05456_c: 14-methyl-pentadecanoyl-ACP:[acyl-carrier-protein] transferase | CoA + 2 H+ + 14-methyl-pentadecanoyl-ACP ⇌ fa6coa + ACP | cytosol | 2.3.1.0 | 1590_._200_._peg_._758 | -
rxn05383_c: 3-methylbutanoyl-CoA:[acyl-carrier-protein] transferase | Isovaleryl-CoA + ACP ⇌ CoA + H+ + isovaleryl-ACP | cytosol | 2.3.1.0 | 1590_._200_._peg_._758 | -
rxn05384_c: 3-methylbutanoyl-ACP:malonyl-[acyl-carrier-protein] C-acyltransferase (decarboxylating) | Malonyl-acyl-carrierprotein- + isovaleryl-ACP → CO2 + ACP + 5-methyl-3-oxo-hexanoyl-ACP | cytosol | 2.3.1.0 | (1590_._200_._peg_._2806 or 1590_._200_._peg_._760) and 1590_._200_._peg_._756 | -
rxn05385_c: 5-methyl-3-oxo-hexanoyl-ACP:NADP+ oxidoreductase | NADPH + H+ + 5-methyl-3-oxo-hexanoyl-ACP → NADP + 5-methyl-3-hydroxy-hexanoyl-ACP | cytosol | 1.1.1.0 | - | -
rxn05386_c: 5-methyl-3-hydroxy-hexanoyl-ACP hydro-lyase | 5-methyl-3-hydroxy-hexanoyl-ACP → H2O + 5-methyl-trans-hex-2-enoyl-ACP | cytosol | 4.2.1.0 | - | -
rxn05439_c: 5-methyl-trans-hex-2-enoyl-ACP:NAD+ oxidoreductase (A-specific) | NADH + H+ + 5-methyl-trans-hex-2-enoyl-ACP → NAD + 5-methyl-hexanoyl-ACP | cytosol | 1.3.1.0 | 1590_._200_._peg_._749 | -
rxn05388_c: 5-methyl-hexanoyl-ACP:malonyl-[acyl-carrier-protein] C-acyltransferase (decarboxylating) | Malonyl-acyl-carrierprotein- + 5-methyl-hexanoyl-ACP → CO2 + ACP + 7-methyl-3-oxo-octanoyl-ACP | cytosol | 2.3.1.0 | (1590_._200_._peg_._2806 or 1590_._200_._peg_._760) and 1590_._200_._peg_._756 | -
rxn05389_c: 7-methyl-3-oxo-octanoyl-ACP:NADP+ oxidoreductase | NADPH + H+ + 7-methyl-3-oxo-octanoyl-ACP → NADP + 7-methyl-3-hydroxy-octanoyl-ACP | cytosol | 1.1.1.0 | - | -
rxn05390_c: 7-methyl-3-hydroxy-octanoyl-ACP hydro-lyase | 7-methyl-3-hydroxy-octanoyl-ACP → H2O + 7-methyl-trans-oct-2-enoyl-ACP | cytosol | 4.2.1.0 | - | -
rxn05440_c: 7-methyl-trans-oct-2-enoyl-ACP:NAD+ oxidoreductase (A-specific) | NADH + H+ + 7-methyl-trans-oct-2-enoyl-ACP → NAD + 7-methyl-octanoyl-ACP | cytosol | 1.3.1.0 | 1590_._200_._peg_._749 | -
rxn05392_c: 7-methyl-octanoyl-ACP:malonyl-[acyl-carrier-protein] C-acyltransferase (decarboxylating) | Malonyl-acyl-carrierprotein- + 7-methyl-octanoyl-ACP → CO2 + ACP + 9-methyl-3-oxo-decanoyl-ACP | cytosol | 2.3.1.0 | (1590_._200_._peg_._2806 or 1590_._200_._peg_._760) and 1590_._200_._peg_._756 | -
rxn05393_c: 9-methyl-3-oxo-decanoyl-ACP:NADP+ oxidoreductase | NADPH + H+ + 9-methyl-3-oxo-decanoyl-ACP → NADP + 9-methyl-3-hydroxy-decanoyl-ACP | cytosol | 1.1.1.0 | - | -
rxn05394_c: 9-methyl-3-hydroxy-decanoyl-ACP hydro-lyase | 9-methyl-3-hydroxy-decanoyl-ACP → H2O + 9-methyl-trans-dec-2-enoyl-ACP | cytosol | 4.2.1.0 | - | -
rxn05441_c: 9-methyl-trans-dec-2-enoyl-ACP:NAD+ oxidoreductase (A-specific) | NADH + H+ + 9-methyl-trans-dec-2-enoyl-ACP → NAD + 9-methyl-decanoyl-ACP | cytosol | 1.3.1.0 | 1590_._200_._peg_._749 | -
rxn05396_c: 9-methyl-decanoyl-ACP:malonyl-[acyl-carrier-protein] C-acyltransferase (decarboxylating) | Malonyl-acyl-carrierprotein- + 9-methyl-decanoyl-ACP → CO2 + ACP + 11-methyl-3-oxo-dodecanoyl-ACP | cytosol | 2.3.1.0 | (1590_._200_._peg_._2806 or 1590_._200_._peg_._760) and 1590_._200_._peg_._756 | -
rxn05397_c: 11-methyl-3-oxo-dodecanoyl-ACP:NADP+ oxidoreductase | NADPH + H+ + 11-methyl-3-oxo-dodecanoyl-ACP → NADP + 11-methyl-3-hydroxy-dodecanoyl-ACP | cytosol | 1.1.1.0 | - | -
rxn05398_c: 11-methyl-3-hydroxy-dodecanoyl-ACP hydro-lyase | 11-methyl-3-hydroxy-dodecanoyl-ACP → H2O + 11-methyl-trans-dodec-2-enoyl-ACP | cytosol | 4.2.1.0 | - | -
rxn05442_c: 11-methyl-trans-dodec-2-enoyl-ACP:NAD+ oxidoreductase (A-specific) | NADH + H+ + 11-methyl-trans-dodec-2-enoyl-ACP → NAD + 11-methyl-dodecanoyl-ACP | cytosol | 1.3.1.0 | 1590_._200_._peg_._749 | -
rxn05400_c: 11-methyl-dodecanoyl-ACP:malonyl-[acyl-carrier-protein] C-acyltransferase (decarboxylating) | Malonyl-acyl-carrierprotein- + 11-methyl-dodecanoyl-ACP → CO2 + ACP + 13-methyl-3-oxo-tetra-decanoyl-ACP | cytosol | 2.3.1.0 | (1590_._200_._peg_._2806 or 1590_._200_._peg_._760) and 1590_._200_._peg_._756 | -
rxn05401_c: 13-methyl-3-oxo-tetra-decanoyl-ACP:NADP+ oxidoreductase | NADPH + H+ + 13-methyl-3-oxo-tetra-decanoyl-ACP → NADP + 13-methyl-3-hydroxy-tetra-decanoyl-ACP | cytosol | 1.1.1.0 | - | -
rxn05402_c: 13-methyl-3-hydroxy-tetra-decanoyl-ACP hydro-lyase | 13-methyl-3-hydroxy-tetra-decanoyl-ACP → H2O + 13-methyl-trans-tetra-dec-2-enoyl-ACP | cytosol | 4.2.1.0 | - | -
rxn05443_c: 13-methyl-trans-tetra-dec-2-enoyl-ACP:NAD+ oxidoreductase (A-specific) | NADH + H+ + 13-methyl-trans-tetra-dec-2-enoyl-ACP → NAD + 13-methyl-tetra-decanoyl-ACP | cytosol | 1.3.1.0 | 1590_._200_._peg_._749 | -
rxn05404_c: 13-methyl-tetra-decanoyl-ACP:malonyl-[acyl-carrier-protein] C-acyltransferase (decarboxylating) | Malonyl-acyl-carrierprotein- + 13-methyl-tetra-decanoyl-ACP → CO2 + ACP + 15-methyl-3-oxo-hexa-decanoyl-ACP | cytosol | 2.3.1.0 | (1590_._200_._peg_._2806 or 1590_._200_._peg_._760) and 1590_._200_._peg_._756 | -
rxn05405_c: 15-methyl-3-oxo-hexa-decanoyl-ACP:NADP+ oxidoreductase | NADPH + H+ + 15-methyl-3-oxo-hexa-decanoyl-ACP → NADP + 15-methyl-3-hydroxy-hexa-decanoyl-ACP | cytosol | 1.1.1.0 | - | -
rxn05406_c: 15-methyl-3-hydroxy-hexa-decanoyl-ACP hydro-lyase | 15-methyl-3-hydroxy-hexa-decanoyl-ACP → H2O + 15-methyl-trans-hexa-dec-2-enoyl-ACP | cytosol | 4.2.1.0 | - | -
rxn05444_c: 15-methyl-trans-hexa-dec-2-enoyl-ACP:NAD+ oxidoreductase (A-specific) | NADH + H+ + 15-methyl-trans-hexa-dec-2-enoyl-ACP → NAD + 15-methyl-hexa-decanoyl-ACP | cytosol | 1.3.1.0 | 1590_._200_._peg_._749 | -
rxn05360_c: 4-methyl-3-oxo-hexanoyl-ACP:NADP+ oxidoreductase | NADPH + H+ + 4-methyl-3-oxo-hexanoyl-ACP → NADP + 4-methyl-3-hydroxy-hexanoyl-ACP | cytosol | 1.1.1.0 | - | -
rxn05361_c: 4-methyl-3-hydroxy-hexanoyl-ACP hydro-lyase | 4-methyl-3-hydroxy-hexanoyl-ACP → H2O + 4-methyl-trans-hex-2-enoyl-ACP | cytosol | 4.2.1.0 | - | -
rxn05433_c: 4-methyl-trans-hex-2-enoyl-ACP:NAD+ oxidoreductase (A-specific) | NADH + H+ + 4-methyl-trans-hex-2-enoyl-ACP → NAD + 4-methyl-hexanoyl-ACP | cytosol | 1.3.1.0 | 1590_._200_._peg_._749 | -
rxn05363_c: 4-methyl-hexanoyl-ACP:malonyl-[acyl-carrier-protein] C-acyltransferase (decarboxylating) | Malonyl-acyl-carrierprotein- + 4-methyl-hexanoyl-ACP → CO2 + ACP + 6-methyl-3-oxo-octanoyl-ACP | cytosol | 2.3.1.0 | (1590_._200_._peg_._2806 or 1590_._200_._peg_._760) and 1590_._200_._peg_._756 | -
rxn05364_c: 6-methyl-3-oxo-octanoyl-ACP:NADP+ oxidoreductase | NADPH + H+ + 6-methyl-3-oxo-octanoyl-ACP → NADP + 6-methyl-3-hydroxy-octanoyl-ACP | cytosol | 1.1.1.0 | - | -
rxn05365_c: 6-methyl-3-hydroxy-octanoyl-ACP hydro-lyase | 6-methyl-3-hydroxy-octanoyl-ACP → H2O + 6-methyl-trans-oct-2-enoyl-ACP | cytosol | 4.2.1.0 | - | -
rxn05434_c: 6-methyl-trans-oct-2-enoyl-ACP:NAD+ oxidoreductase (A-specific) | NADH + H+ + 6-methyl-trans-oct-2-enoyl-ACP → NAD + 6-methyl-octanoyl-ACP | cytosol | 1.3.1.0 | 1590_._200_._peg_._749 | -
rxn05367_c: 6-methyl-octanoyl-ACP:malonyl-[acyl-carrier-protein] C-acyltransferase (decarboxylating) | Malonyl-acyl-carrierprotein- + 6-methyl-octanoyl-ACP → CO2 + ACP + 8-methyl-3-oxo-decanoyl-ACP | cytosol | 2.3.1.0 | (1590_._200_._peg_._2806 or 1590_._200_._peg_._760) and 1590_._200_._peg_._756 | -
rxn05368_c: 8-methyl-3-oxo-decanoyl-ACP:NADP+ oxidoreductase | NADPH + H+ + 8-methyl-3-oxo-decanoyl-ACP → NADP + 8-methyl-3-hydroxy-decanoyl-ACP | cytosol | 1.1.1.0 | - | -
rxn05369_c: 8-methyl-3-hydroxy-decanoyl-ACP hydro-lyase | 8-methyl-3-hydroxy-decanoyl-ACP → H2O + 8-methyl-trans-dec-2-enoyl-ACP | cytosol | 4.2.1.0 | - | -
rxn05435_c: 8-methyl-trans-dec-2-enoyl-ACP:NAD+ oxidoreductase (A-specific) | NADH + H+ + 8-methyl-trans-dec-2-enoyl-ACP → NAD + 8-methyl-decanoyl-ACP | cytosol | 1.3.1.0 | 1590_._200_._peg_._749 | -
rxn05371_c: 8-methyl-decanoyl-ACP:malonyl-[acyl-carrier-protein] C-acyltransferase (decarboxylating) | Malonyl-acyl-carrierprotein- + 8-methyl-decanoyl-ACP → CO2 + ACP + 10-methyl-3-oxo-dodecanoyl-ACP | cytosol | 2.3.1.0 | (1590_._200_._peg_._2806 or 1590_._200_._peg_._760) and 1590_._200_._peg_._756 | -
rxn05372_c: 10-methyl-3-oxo-dodecanoyl-ACP:NADP+ oxidoreductase | NADPH + H+ + 10-methyl-3-oxo-dodecanoyl-ACP → NADP + 10-methyl-3-hydroxy-dodecanoyl-ACP | cytosol | 1.1.1.0 | - | -
rxn05373_c: 10-methyl-3-hydroxy-dodecanoyl-ACP hydro-lyase | 10-methyl-3-hydroxy-dodecanoyl-ACP → H2O + 10-methyl-trans-dodec-2-enoyl-ACP | cytosol | 4.2.1.0 | - | -
rxn05436_c: 10-methyl-trans-dodec-2-enoyl-ACP:NAD+ oxidoreductase (A-specific) | NADH + H+ + 10-methyl-trans-dodec-2-enoyl-ACP → NAD + 10-methyl-dodecanoyl-ACP | cytosol | 1.3.1.0 | 1590_._200_._peg_._749 | -
rxn05375_c: 10-methyl-dodecanoyl-ACP:malonyl-[acyl-carrier-protein] C-acyltransferase (decarboxylating) | Malonyl-acyl-carrierprotein- + 10-methyl-dodecanoyl-ACP → CO2 + ACP + 12-methyl-3-oxo-tetra-decanoyl-ACP | cytosol | 2.3.1.0 | (1590_._200_._peg_._2806 or 1590_._200_._peg_._760) and 1590_._200_._peg_._756 | -
rxn05376_c: 12-methyl-3-oxo-tetra-decanoyl-ACP:NADP+ oxidoreductase | NADPH + H+ + 12-methyl-3-oxo-tetra-decanoyl-ACP → NADP + 12-methyl-3-hydroxy-tetra-decanoyl-ACP | cytosol | 1.1.1.0 | - | -
rxn05377_c: 12-methyl-3-hydroxy-tetra-decanoyl-ACP hydro-lyase | 12-methyl-3-hydroxy-tetra-decanoyl-ACP → H2O + 12-methyl-trans-tetra-dec-2-enoyl-ACP | cytosol | 4.2.1.0 | - | -
rxn05437_c: 12-methyl-trans-tetra-dec-2-enoyl-ACP:NAD+ oxidoreductase (A-specific) | NADH + H+ + 12-methyl-trans-tetra-dec-2-enoyl-ACP → NAD + 12-methyl-tetra-decanoyl-ACP | cytosol | 1.3.1.0 | 1590_._200_._peg_._749 | -